TCA cycle V (2-oxoglutarate:ferredoxin oxidoreductase) in Odoribacter splanchnicus DSM 20712
Subsystem of Generated by homology with MetaCyc database (JunGeng/Microbiota-D3), a genome-scale metabolic model of Odoribacter splanchnicus DSM 20712. It holds 3 reactions and 6 genes.

1. fumarase;fumarate hydratase;fumarase C;fumarase A;fumarase B (FUMHYDR-RXN), EC 4.2.1.2
   (S)-malate <-> fumarate + H2O  (system)
   Genes: CKW01_RS02645
   Rhea 12463; KEGG R01082

2. 2-oxoglutarate synthase;2-oxoglutarate:acceptor oxidoreductase;2-oxoglutarate:ferredoxin oxidoreductase (2-OXOGLUTARATE-SYNTHASE-RXN), EC 1.2.7.3
   2-oxoglutarate + CoA + 2 Oxidized-ferredoxins <-> CO2 + H+ + 2 Reduced-ferredoxins + succinyl-CoA  (system)
   Genes: CKW01_RS11735 or CKW01_RS11740 or CKW01_RS16275 or CKW01_RS16280
   Rhea 17300; KEGG R01197

3. malate dehydrogenase;malate dehydrogenase (NAD-linked);malate dehydrogenase (NAD) (MALATE-DEH-RXN), EC 1.1.1.37
   (S)-malate + NAD+ <-> NADH + oxaloacetate + H+  (system)
   Genes: mdh
   Rhea 21435; KEGG R00342

Genes: CKW01_RS02645, CKW01_RS11735, CKW01_RS11740, CKW01_RS16275, CKW01_RS16280, mdh